One subsystem of ec042 (PaulineGHG/aucomana), a genome-scale metabolic model of an organism or community that the file does not name: 11 reactions and 18 genes.

1. fructose-bisphosphate aldolase class 2
   β-D-fructose 1,6-bisphosphate ⇌ D-glyceraldehyde 3-phosphate + glycerone phosphate  (cytosol)
   Genes: (EC042_3134) or (EC042_2329) or (EC042_3768) or (EC042_1939)

2. fructose-bisphosphate aldolase class 2
   D-sedoheptulose 1,7-bisphosphate ⇌ glycerone phosphate + D-erythrose 4-phosphate  (cytosol)
   Genes: (EC042_3134) or (EC042_3768) or (EC042_2329)

3. triosephosphate isomerase
   D-glyceraldehyde 3-phosphate ⇌ glycerone phosphate  (cytosol)
   Genes: EC042_4293

4. transketolase 2
   D-erythrose 4-phosphate + D-xylulose 5-phosphate ⇌ β-D-fructofuranose 6-phosphate + D-glyceraldehyde 3-phosphate  (cytosol)
   Genes: (EC042_2664) or (EC042_3144)

5. transketolase 2
   D-sedoheptulose 7-phosphate + D-glyceraldehyde 3-phosphate ⇌ D-ribose 5-phosphate + D-xylulose 5-phosphate  (cytosol)
   Genes: (EC042_2664) or (EC042_3144)

6. ribose 5-phosphate isomerase A
   D-ribose 5-phosphate ⇌ D-ribulose 5-phosphate  (cytosol)
   Genes: (EC042_3124) or (EC042_4457)

7. probable phosphoribulokinase
   D-ribulose 5-phosphate + ATP ⇌ H+ + D-ribulose-1,5-bisphosphate + ADP  (cytosol)
   Genes: EC042_3617

8. ribulose-phosphate 3-epimerase
   D-ribulose 5-phosphate ⇌ D-xylulose 5-phosphate  (cytosol)
   Genes: EC042_3647

9. fructose-1,6-bisphosphatase class II
   β-D-fructose 1,6-bisphosphate + H2O → phosphate + β-D-fructofuranose 6-phosphate  (cytosol)
   Genes: (EC042_4710) or (EC042_4299) or (EC042_3139) or (EC042_0785)

10. phosphoglycerate kinase
   3-phospho-D-glycerate + ATP ⇌ 3-phospho-D-glyceroyl phosphate + ADP  (cytosol)
   Genes: EC042_3135

11. glyceraldehyde 3-phosphate dehydrogenase A
   3-phospho-D-glyceroyl phosphate + NADPH + H+ → NADP+ + D-glyceraldehyde 3-phosphate + phosphate  (cytosol)
   Genes: (EC042_1945) or (EC042_1547)

Subsystem: Calvin-Benson-Bassham cycle